# Bacterial chemotaxis - Nocardioides sp. L-11A
KEGG pathway nocd02030
Organism: Nocardioides sp. L-11A (Prokaryotes > Bacteria > Actinomycetota > Nocardioides)
The steps and any description are KEGG's general ones. This genome's genes are matched to them by orthology.
Class: Cellular Processes > Cell motility

## Interactions and regulation (reference wiring, genes placed by orthology)
- Key: -> activation, -| inhibition, => induced expression, =| repressed expression, --- binding, -+- dissociation, ..> indirect effect, -/- lost interaction, ... state change.
- QJ852_05370 [cheA] -> QJ852_05315 [cheB] (phosphorylation)
- the complex of fliN + fliG ..> QJ852_05210 [motB]
- D-Ribose -> QJ852_03180 [rbsB]

## Genes
- QJ852_05310: protein-glutamate O-methyltransferase CheR [K00575; EC 2.1.1.80]
- fliG (QJ852_05260): flagellar motor switch protein FliG [K02410]
- fliN (QJ852_05195): flagellar motor switch protein FliN [K02417]
- QJ852_05210: flagellar motor protein MotB [K02557]
- QJ852_05370: chemotaxis protein CheA [K03407; EC 2.7.13.3]
- QJ852_05375: chemotaxis protein CheW [K03408]
- QJ852_05315: chemotaxis response regulator protein-glutamate methylesterase [K03412; EC 3.1.1.61, 3.5.1.44]
- QJ852_03180: substrate-binding domain-containing protein [K10439]
